One subsystem of Path2Models BMID000000141699, a genome-scale metabolic model of Nocardia farcinica (strain IFM 10152): 5 reactions and 9 genes.
The model assigns no subsystems; reactions are grouped by the KEGG pathway of their KEGG reaction, so a group may be only a fragment of its pathway. Arrows are two-way because the pipeline did not curate directions.

reaction | equation | compartment | EC | gene rule | PMID
R03898 | H2O + citraconate(2-) ⇌ D-erythro-3-methylmalate(2-) | intracellular | 4.2.1.35 | leuD [nfa42110] or leuC [nfa42120] | -
(2R,3S)-3-methylmalate:NAD+ oxidoreductase | NADH(2-) + CO(2) + 2-oxobutanoate ⇌ D-erythro-3-methylmalate(2-) + NAD(+) | intracellular | 1.1.1.85, 1.1.1.n5 | NFA_RS09480 [nfa18790] or NFA_RS20970 [nfa42200] | -
(R)-2-Methylmalate hydro-lyase | H2O + citraconate(2-) ⇌ D-citramalate(2-) | intracellular | 4.2.1.35 | leuD [nfa42110] or leuC [nfa42120] | -
pyruvate:pyruvate acetaldehydetransferase (decarboxylating) | H(+) + 2 pyruvate ⇌ CO(2) + 2-acetyllactate | intracellular | 2.2.1.6, 4.1.3.18 | NFA_RS15010 [nfa30060] or ilvN [nfa42310] or NFA_RS21020 [nfa42320] | -
Itaconate:CoA ligase (ADP-forming) | CoA + itaconate(2-) + ATP ⇌ itaconyl-CoA(5-) + ADP + phosphate | intracellular | 6.2.1.5 | sucD [nfa49900] or sucC [nfa49910] | -

Genes: leuD, leuC, NFA_RS09480, NFA_RS20970, NFA_RS15010, ilvN, NFA_RS21020, sucD, sucC

Subsystem: C5-Branched dibasic acid metabolism